# Sulfur metabolism - Aureimonas sp. OT7
KEGG pathway aala00920
Organism: Aureimonas sp. OT7 (Prokaryotes > Bacteria > Alphaproteobacteria > Aureimonas)
The steps and any description are KEGG's general ones. This genome's genes are matched to them by orthology.
Class: Metabolism > Energy metabolism

## Dimethylsulfoniopropionate (DMSP) degradation, demethylation pathway, DMSP => methanethiol (module M00990, partly present)
1. S,S-Dimethyl-beta-propiothetin => 3-(Methylthio)propanoate. Reaction R10333. No gene is listed for this step.
2. 3-(Methylthio)propanoate => 3-(Methylthio)propanoyl-CoA. ATP + 3-(Methylthio)propanoate + CoA <=> AMP + Diphosphate + 3-(Methylthio)propanoyl-CoA (R10820, EC 6.2.1.44). Catalysed by 3-(methylthio)propionyl---CoA ligase: IGS74_05995.
3. 3-(Methylthio)propanoyl-CoA => 3-(Methylthio)acryloyl-CoA. 3-(Methylthio)propanoyl-CoA + Acceptor <=> 3-(Methylthio)acryloyl-CoA + Reduced acceptor (R11130, EC 1.3.99.41). Catalysed by 3-(methylsulfanyl)propanoyl-CoA dehydrogenase: IGS74_08395, IGS74_16685.
4. 3-(Methylthio)acryloyl-CoA => Methanethiol + Acetaldehyde. Reaction R10936. No gene is listed for this step.

## Further reactions
* Sulfate <=> Adenylyl sulfate. ATP + Sulfate <=> Diphosphate + Adenylyl sulfate (R00529, EC 2.7.7.4). Catalysed by sulfate adenylyltransferase subunit 1: cysN (IGS74_00220); sulfate adenylyltransferase subunit 2: cysD (IGS74_00215).
* 3'-Phosphoadenylyl sulfate => Sulfite. Thioredoxin + 3'-Phosphoadenylyl sulfate <=> Thioredoxin disulfide + Sulfite + Adenosine 3',5'-bisphosphate (R02021, EC 1.8.4.8). Catalysed by phosphoadenosine phosphosulfate reductase: IGS74_00210.
* Sulfite <=> Hydrogen sulfide. Hydrogen sulfide + 3 NADP+ + 3 H2O <=> Sulfite + 3 NADPH + 3 H+ (R00858, EC 1.8.1.2). Catalysed by sulfite reductase (NADPH) hemoprotein beta-component: IGS74_00200.
* L-Serine => O-Acetyl-L-serine. L-Serine + Acetyl-CoA <=> O-Acetyl-L-serine + CoA (R00586, EC 2.3.1.30). Catalysed by serine O-acetyltransferase: cysE (IGS74_14505), IGS74_15130.
* Thiosulfate => Sulfate. Thiosulfate + 5 H2O + 8 Ferricytochrome c <=> 2 Sulfate + 8 Ferrocytochrome c + 10 H+ (R10151). Catalysed by sulfur-oxidizing protein SoxY: IGS74_05650.
* 3'-Phosphoadenylyl sulfate => Adenylyl sulfate. 3'-Phosphoadenylyl sulfate + H2O <=> Adenylyl sulfate + Orthophosphate (R00508, EC 3.1.3.7). Catalysed by 3'(2'), 5'-bisphosphate nucleotidase: cysQ (IGS74_07535).
* O-Succinyl-L-homoserine + Hydrogen sulfide => Succinate + L-Homocysteine. O-Succinyl-L-homoserine + Hydrogen sulfide <=> L-Homocysteine + Succinate (R01288, EC 2.5.1.-). Catalysed by O-succinylhomoserine sulfhydrylase: IGS74_08135.
* Thiosulfate => Sulfite. Thiosulfate + Cyanide ion <=> Sulfite + Thiocyanate (R01931, EC 2.8.1.1). Catalysed by thiosulfate/3-mercaptopyruvate sulfurtransferase: sseA (IGS74_13880).
* L-Homoserine => O-Succinyl-L-homoserine. Succinyl-CoA + L-Homoserine <=> CoA + O-Succinyl-L-homoserine (R01777, EC 2.3.1.46). Catalysed by homoserine O-acetyltransferase/O-succinyltransferase: IGS74_04185.
* Alkanesulfonate => Sulfite. Alkanesulfonate + Reduced FMN + Oxygen <=> Aldehyde + FMN + Sulfite + H2O (R07210, EC 1.14.14.5). Catalysed by FMN reductase: msuE (IGS74_09000); alkanesulfonate monooxygenase: ssuD (IGS74_08960).
* Methanesulfonic acid => Sulfite. Methanesulfonic acid + Reduced FMN + Oxygen <=> FMN + Sulfite + H2O + Formaldehyde (R10206, EC 1.14.14.34, 1.14.14.5). Catalysed by FMN reductase: msuE; alkanesulfonate monooxygenase: ssuD.

## Other genes on the map
* IGS74_17420: sulfate ABC transporter substrate-binding protein [K02048]
* IGS74_07015: sulfate ABC transporter substrate-binding protein [K23163]
* cysT (IGS74_07020): sulfate ABC transporter permease subunit CysT [K02046]
* cysT (IGS74_17415): sulfate ABC transporter permease subunit CysT [K02046]
* cysW (IGS74_07025): sulfate ABC transporter permease subunit CysW [K02047]
* cysW (IGS74_17410): sulfate ABC transporter permease subunit CysW [K02047]
* IGS74_07030: sulfate ABC transporter ATP-binding protein [K02045; EC 7.3.2.3]
* IGS74_17405: sulfate/molybdate ABC transporter ATP-binding protein [K02045; EC 7.3.2.3]
* tauA (IGS74_04415): taurine ABC transporter substrate-binding protein [K15551]
* IGS74_04425: ABC transporter permease subunit [K15552]
* IGS74_04420: ATP-binding cassette domain-containing protein [K10831; EC 7.6.2.7]
* IGS74_06460: ABC transporter substrate-binding protein [K15553]
* IGS74_08360: ABC transporter substrate-binding protein [K15553]
* IGS74_16215: ABC transporter substrate-binding protein [K15553]
* IGS74_19175: ABC transporter substrate-binding protein [K15553]
* IGS74_06465: ABC transporter permease [K15554]
* IGS74_08370: ABC transporter permease [K15554]
* IGS74_19185: ABC transporter permease [K15554]
* IGS74_06470: ABC transporter ATP-binding protein [K15555; EC 7.6.2.14]
* IGS74_08365: ABC transporter ATP-binding protein [K15555; EC 7.6.2.14]
* IGS74_19180: ABC transporter ATP-binding protein [K15555; EC 7.6.2.14]
* IGS74_13875: cysteine synthase
* cysK (IGS74_19800): cysteine synthase

## Modules complete in this genome
* Cysteine biosynthesis, serine => cysteine (M00021)
